# Sphingolipid metabolism - Sphingobium sp. WTD-1
KEGG pathway spwt00600
Organism: Sphingobium sp. WTD-1 (Prokaryotes > Bacteria > Alphaproteobacteria > Sphingobium)
Derived from the reference map by orthology, which does not show that the pathway is active here.
Class: Metabolism > Lipid metabolism

## Ceramide biosynthesis (module M00094, partly present)
1) Palmitoyl-CoA + L-Serine => 3-Dehydrosphinganine. Palmitoyl-CoA + L-Serine <=> 3-Dehydrosphinganine + CoA + CO2 (R01281, EC 2.3.1.50). Catalysed by serine palmitoyltransferase: N6H05_12185.
2) 3-Dehydrosphinganine => Sphinganine. Sphinganine + NADP+ <=> 3-Dehydrosphinganine + NADPH + H+ (R02978, EC 1.1.1.102). Catalysed by 3-dehydrosphinganine reductase: N6H05_19875.
3) Sphinganine => Dihydroceramide. Reaction R06517. No gene is listed for this step.
4) Dihydroceramide => N-Acylsphingosine. Reaction R06519. No gene is listed for this step.

## Further reactions
  3-Dehydrosphinganine => Oxidized ceramide. 3-Dehydrosphinganine + Acyl-CoA <=> Oxidized ceramide + CoA (R13552, EC 2.3.1.-). Catalysed by bacterial ceramide synthase: N6H05_11270.
  Oxidized ceramide <=> Dihydroceramide (R13564, EC 1.-.-.-). Catalysed by ceramide reductase: N6H05_12295.
  Digalactosylceramide => Galactosylceramide. Digalactosylceramide + H2O <=> Galactosylceramide + D-Galactose (R04019, EC 3.2.1.22). Catalysed by alpha-galactosidase: N6H05_04920.
  Sulfatide => Galactosylceramide. Sulfatide + H2O <=> Galactosylceramide + Sulfate (R04856, EC 3.1.6.1). Catalysed by arylsulfatase: N6H05_01365, N6H05_12205, N6H05_24625.
  Lactosylceramide => Glucosylceramide. Lactosylceramide + H2O <=> Glucosylceramide + D-Galactose (R03355, EC 3.2.1.23). Catalysed by beta-galactosidase: N6H05_07920, galB (N6H05_21085).
  Gangliotriaosylceramide-II3 sulfate => Lactosylceramide sulfate. Gangliotriaosylceramide-II3 sulfate + H2O <=> Lactosylceramide sulfate + N-Acetyl-D-galactosamine (R12963, EC 3.2.1.52). Catalysed by hexosaminidase: N6H05_16390.
  Globoside => alpha-D-Galactosyl-(1->4)-beta-D-galactosyl-(1->4)-beta-D-glucosyl-(1<->1)-ceramide. alpha-D-Galactosyl-(1->4)-beta-D-galactosyl-(1->4)-beta-D-glucosyl-(1<->1)-ceramide + N-Acetyl-D-galactosamine <=> Globoside + H2O (R04184, EC 3.2.1.52). Catalysed by hexosaminidase: N6H05_16390.
  alpha-D-Galactosyl-(1->4)-beta-D-galactosyl-(1->4)-beta-D-glucosyl-(1<->1)-ceramide => Lactosylceramide. alpha-D-Galactosyl-(1->4)-beta-D-galactosyl-(1->4)-beta-D-glucosyl-(1<->1)-ceramide + H2O <=> D-Galactose + Lactosylceramide (R03618, EC 3.2.1.22). Catalysed by alpha-galactosidase: N6H05_04920.
  N-Acetyl-D-galactosaminyl-(N-acetylneuraminyl)-D-galactosyl-D-glucosylceramide => GM3. N-Acetyl-D-galactosaminyl-(N-acetylneuraminyl)-D-galactosyl-D-glucosylceramide + H2O <=> GM3 + N-Acetyl-D-galactosamine (R04586, EC 3.2.1.52). Catalysed by hexosaminidase: N6H05_16390.
  GA2 => Lactosylceramide. GA2 + H2O <=> Lactosylceramide + N-Acetyl-D-galactosamine (R03492, EC 3.2.1.52). Catalysed by hexosaminidase: N6H05_16390.

## Compounds on the reference map, across all species
L-Serine; Palmitoyl-CoA; N-Acylsphingosine; Sphingosine; Ethanolamine phosphate; Sphingomyelin; Sphinganine; Sphinganine 1-phosphate; Glucosylceramide; Lactosylceramide; Psychosine; Galactosylceramide; 3-Dehydrosphinganine; Ceramide 1-phosphate; D-Glucosylsphingosine; Globoside; Lactosylceramide sulfate; Sphingosyl-phosphocholine; GM3; alpha-D-Galactosyl-(1->4)-beta-D-galactosyl-(1->4)-beta-D-glucosyl-(1<->1)-ceramide; N-Acetyl-D-galactosaminyl-(N-acetylneuraminyl)-D-galactosyl-D-glucosylceramide; D-Galactosyl-N-acetyl-D-galactosaminyl-(N-acetylneuraminyl)-D-galactosyl-D-glucosylceramide; Ceramide 2-aminoethylphosphonate; Ceramide phosphoethanolamine; Sphingosine 1-phosphate; Sulfatide; Digalactosylceramide; Digalactosylceramide sulfate; GM4; GA2; GA1; Dihydroceramide; Phytosphingosine; Phytoceramide; Gangliotriaosylceramide-II3 sulfate; Oxidized ceramide

## Related pathways
  Glycine, serine and threonine metabolism
